Path2Models BMID000000142746: Lysine degradation
Organism: Pseudomonas aeruginosa DK2
10 reactions and 32 genes.
The model assigns no subsystems; reactions are grouped by the KEGG pathway of their KEGG reaction, so a group may be only a fragment of its pathway. Arrows are two-way because the pipeline did not curate directions.

reaction | equation | compartment | EC | gene rule | PMID
(S)-3-Hydroxybutanoyl-CoA hydro-lyase | H2O + crotonoyl-CoA(4-) <=> (S)-3-hydroxybutanoyl-CoA(4-) | intracellular | 4.2.1.-, 4.2.1.116, 4.2.1.17, 4.2.1.55 | PADK2_07130 or PADK2_09275 or PADK2_16560 or PADK2_16950 or PADK2_17005 | -
(S)-3-Hydroxybutanoyl-CoA:NAD+ oxidoreductase | H(+) + NADH(2-) + acetoacetyl-CoA(4-) <=> (S)-3-hydroxybutanoyl-CoA(4-) + NAD(+) | intracellular | 1.1.1.157, 1.1.1.211, 1.1.1.35 | PADK2_09275 or PADK2_17005 or PADK2_06390 or PADK2_17570 or PADK2_28665 | -
glutarate-semialdehyde:NAD+ oxidoreductase | 2 H(+) + NADH(2-) + glutarate(2-) <=> 5-oxopentanoate + H2O + NAD(+) | intracellular | 1.2.1.20 | PADK2_01315 | -
4-Trimethylammoniobutanal:NAD+ 1-oxidoreductase | H2O + NAD(+) + 4-trimethylammoniobutanal <=> 2 H(+) + NADH(2-) + 4-(trimethylammonio)butanoate | intracellular | 1.2.1.3, 1.2.1.47 | PADK2_04215 or PADK2_15730 or PADK2_20550 or PADK2_25985 | -
Butanoyl-CoA:(acceptor) 2,3-oxidoreductase | H(+) + NADH(2-) + crotonoyl-CoA(4-) <=> butanoyl-CoA + NAD(+) | intracellular | 1.3.1.44, 1.3.8.1, 1.3.99.2 | PADK2_26595 or PADK2_10340 or PADK2_12480 or PADK2_18045 or PADK2_19705 or PADK2_21305 or PADK2_23105 or PADK2_26465 | -
5-Aminopentanoate:2-oxoglutarate aminotransferase | 5-oxopentanoate + L-glutamate <=> 2-oxoglutarate + 5-aminopentanoate | intracellular | 2.6.1.48 | PADK2_01320 | -
Acetyl-CoA:acetyl-CoA C-acetyltransferase | CoA + acetoacetyl-CoA(4-) <=> 2 acetyl-CoA(4-) | intracellular | 2.3.1.16, 2.3.1.9 | PADK2_04700 or PADK2_06395 or PADK2_06990 or PADK2_12465 or PADK2_15645 or PADK2_17010 or PADK2_25400 | -
2-Oxoadipate:lipoamde 2-oxidoreductase(decarboxylating and acceptor-succinylating) | 2 H(+) + 2-oxoadipate(2-) + Enzyme N6-(lipoyl)lysine <=> CO(2) + [Dihydrolipoyllysine-residue succinyltransferase] S-glutaryldihydrolipoyllysine | intracellular | 1.2.4.2 | PADK2_17780 | -
Glutaryl-CoA:dihydrolipoamide S-succinyltransferase | dihydrolipoylprotein + glutaryl-CoA(5-) <=> CoA + [Dihydrolipoyllysine-residue succinyltransferase] S-glutaryldihydrolipoyllysine | intracellular | 2.3.1.61 | PADK2_17775 | -
Glutaryl-CoA:(acceptor) 2,3-oxidoreductase (decarboxylating) | CO(2) + crotonoyl-CoA(4-) + a reduced electron-transfer flavoprotein <=> Electron-transferring flavoprotein + glutaryl-CoA(5-) | intracellular | 1.3.8.6, 1.3.99.7 | PADK2_02245 | -